Exchange and demand reactions in an organism or community that the file does not name
Subsystem of ML_bin_9_pep (JianfengLiu1/Biohydrogen_GEMs_iMeta), a genome-scale metabolic model of an organism or community that the file does not name. It holds 170 reactions.

Boundary reactions, extracellular space, leaves the system: (R)-Propane-1,2-diol; (S)-Propane-1,2-diol; 2-Dehydro-3-deoxy-D-gluconate; 2-Oxobutanoate; 2-Phosphoglycolate; 6-Phospho-D-gluconate; Alpha L Arabinan; Acetaldehyde; N-Acetylneuraminate; R Acetoin; Adenosine; Ala L asp L; Ala L glu L; Ala-L-Thr-L; D-Alanine; L-Alanine; Ala-Gln; Ala-His; Ala-Leu; L-alanylglycine; N-Acetyl-D-glucosamine(anhydrous)N-Acetylmuramic acid; L-Arabinose; L-Arginine; L-Asparagine; L-Aspartate; Benzoate; Benzaldehyde; Cellobiose; Cys Gly; Choline; Choline sulfate; Citrate; CMP; CO2; Coenzyme A; Cytosine; L-Cysteine; Deoxyribose; Deoxyuridine; Flavin adenine dinucleotide oxidized; Fe(III)dicitrate; Ferrypyoverdine P putida KT2440 specific; Folate; D-Fructose; L-Fucose; Fumarate; D-Galactose; Galactomannan(n=4 repeat units mannose, alpha-1,4 man); Galactomannan(n=6 repeat units mannose, alpha-1,4 man); D-Glucose; Alpha D-glucose; Glucomannan (n=4 repeat units, glc beta-1,4 man); Glucomannan (n=6 repeat units, glc beta-1,4 man); D Gluconate; D-Gluconate; D-Glucarate; L-Glutamine; L-Glutamate; Beta-1,3/1,4-glucan (Barley, n=4, Glc beta1->3,4 Glc); Beta-1,3/1,4-glucan (Barley, n=6, Glc beta1->3,4 Glc); Gly asn L; Gly asp L; Gly-Cys; Glycine; Gly-Gln; Gly glu L; Gly-Leu; Gly-Met; Gly-Phe; Gly pro L C7H12N2O3; Gly-Tyr; Glycine betaine; Glycerol 3-phosphate; Glycolate; Glycine-glycine-glutamine tripeptide; Reduced glutathione; Guanine; L-Histidine; Hypoxanthine; L-Isoleucine; Isobutyric acid; D-Lactate; L-Lactate; Lactose; L-Leucine; Laminaribiose; L-Lysine; Lysine-glutamine-glycine tripeptide; Maltose; Maltohexaose; Maltotriose; Maltotetraose; D-Mannose 1-phosphate; D-Mannose; Melibiose; Methanol; Met L ala L C8H16N2O3S; D-Methionine; L-Methionine; L Methionine S oxide; D-Mannitol 1-phosphate; Nicotinate; O2; Octadecenoate (n-C18:1); L-Phenylalanine; Propanoyl phosphate; L-Proline; Proline-histidine-glutamine tripeptide; O-Phospho-L-serine; Putrescine; Pyoverdine P putida specific; D-Ribose; Riboflavin C17H20N4O6; L-Rhamnose; L-Serine; Serine-glutamine-glycine tripeptide; Succinate; Taurine; Tagatose; Thiamin; L-Threonine; L-Tryptophan; L-Tyrosine; Uracil; Urea; L-Valine; Xylotriose; D-Xylose; Xylan (4 backbone units, 1 glcur side chain); Xylan (8 backbone units, 2 glcur side chain); Xylobiose; D-Galacturonate; L-Inositol; D-Mannitol; Glycerol; Coniferol; Formate; Ornithine; Acetate; TRHL; Pyruvate; Methanamine; Oxalate; Sucrose.

Boundary reactions, extracellular space, both ways: Calcium; Chloride; Co2+; Copper; Fe2+; Iron (Fe3+); Hydrogen; Hydrogen peroxide; H2O; Hydrogen sulfide; H+; Potassium; Magnesium; Manganese; Sodium; Ammonium; Nitrate; Nitric oxide; Phosphate; Sulfur; Sulfite; Thiosulfate; Zinc.

Boundary reactions, cytosol, leaves the system: Aminoacetaldehyde; Glycolaldehyde.

Boundary reactions, cytosol, both ways: Sulfate.